One subsystem of KBase model GCF_000802245.2, a genome-scale metabolic model of Streptomyces pluripotens: 27 reactions and 38 genes.
The model file names no subsystems; reactions are grouped by the subsystem or pathway that their identifiers have in BiGG, VMH, KEGG or MetaCyc, so a group may be only a fragment of its pathway.

reaction | equation | compartment | EC | gene rule | PMID
trans-4-Hydroxy-L-proline 2-epimerase | trans-4-Hydroxy-L-proline ⇌ cis-4-Hydroxy-D-proline | cytosol | 5.1.1.8 | LK06_RS02135 | -
cis-4-Hydroxy-D-proline:oxygen oxidoreductase (deaminating) | O2 + cis-4-Hydroxy-D-proline → H2O2 + H+ + 1-Pyrroline-4-hydroxy-2-carboxylate | cytosol | 1.4.3.3 | LK06_RS02115 | -
1-Pyrroline-4-hydroxy-2-carboxylate aminohydrolase (decyclizing) | NH3 + 2,5-Dioxopentanoate → H2O + H+ + 1-Pyrroline-4-hydroxy-2-carboxylate | cytosol | 3.5.4.22 | LK06_RS02130 | -
L-Arginine iminohydrolase | H2O + L-Arginine → NH3 + Citrulline | cytosol | 3.5.3.6 | LK06_RS26060 and LK06_RS29325 | -
D-Proline:oxygen oxidoreductase (deaminating) | O2 + D-Proline → H2O2 + H+ + 1-Pyrroline-2-carboxylate | cytosol | 1.4.3.3 | LK06_RS02115 | -
N2-Acetyl-L-ornithine:2-oxoglutarate aminotransferase | 2-Oxoglutarate + N-Acetylornithine ⇌ L-Glutamate + 2-Acetamido-5-oxopentanoate | cytosol | 2.6.1.11 | LK06_RS04695 | -
ATP:L-glutamate 5-phosphotransferase | ATP + L-Glutamate ⇌ ADP + L-Glutamyl 5-phosphate | cytosol | 2.7.2.11 | LK06_RS09665 | -
L-glutamate-5-semialdehyde:NADP+ 5-oxidoreductase (phosphorylating) | NADPH + H+ + L-Glutamyl 5-phosphate → NADP + Phosphate + L-Glutamate5-semialdehyde | cytosol | 1.2.1.41 | LK06_RS09650 | -
L-glutamate 5-semialdehyde dehydratase (spontaneous) | L-Glutamate5-semialdehyde → H2O + H+ + 1-Pyrroline-5-carboxylate | cytosol | - | - | -
Proline dehydrogenase | FAD + L-Proline ⇌ FADH2 + 1-Pyrroline-5-carboxylate | cytosol | 1.5.99.8 | LK06_RS24005 | -
L-Proline:NADP+ 5-oxidoreductase | NADP + L-Proline ⇌ NADPH + 2 H+ + 1-Pyrroline-5-carboxylate | cytosol | 1.5.1.2 | LK06_RS13525 | -
L-Proline:NAD+ 5-oxidoreductase | NAD + L-Proline ⇌ NADH + 2 H+ + 1-Pyrroline-5-carboxylate | cytosol | 1.5.1.2 | LK06_RS13525 | -
L-Ornithine:2-oxo-acid aminotransferase | 2-Oxoglutarate + Ornithine ⇌ L-Glutamate + L-Glutamate5-semialdehyde | cytosol | 2.6.1.13 | LK06_RS02275 and LK06_RS20480 | -
Acetyl-CoA:L-glutamate N-acetyltransferase | Acetyl-CoA + L-Glutamate → CoA + H+ + N-Acetyl-L-glutamate | cytosol | 2.3.1.1 | LK06_RS04705 | -
N2-Acetyl-L-ornithine:L-glutamate N-acetyltransferase | L-Glutamate + N-Acetylornithine ⇌ Ornithine + N-Acetyl-L-glutamate | cytosol | 2.3.1.35 | LK06_RS04705 | -
L-ornithine ammonia-lyase (cyclizing; L-proline-forming) | Ornithine → NH3 + L-Proline | cytosol | 4.3.1.12 | LK06_RS29180 and LK06_RS12815 and LK06_RS21085 and LK06_RS28550 and LK06_RS29185 and LK06_RS21080 | -
Carbamoyl-phosphate:L-ornithine carbamoyltransferase | Ornithine + Carbamoylphosphate → Phosphate + H+ + Citrulline | cytosol | 2.1.3.3 | LK06_RS26065 and LK06_RS29330 and LK06_RS21030 | -
L-ornithine carboxy-lyase (putrescine-forming) | Ornithine + H+ → CO2 + Putrescine | cytosol | 4.1.1.17 | - | -
ATP:N-acetyl-L-glutamate 5-phosphotransferase | ATP + N-Acetyl-L-glutamate ⇌ ADP + n-acetylglutamyl-phosphate | cytosol | 2.7.2.8 | LK06_RS04700 | -
N-acetyl-L-glutamate-5-semialdehyde:NADP+ 5-oxidoreductase (phosphrylating) | NADPH + H+ + n-acetylglutamyl-phosphate → NADP + Phosphate + 2-Acetamido-5-oxopentanoate | cytosol | 1.2.1.38 | LK06_RS04710 | -
L-Glutamate 5-semialdehyde:NAD+ oxidoreductase | H2O + NAD + L-Glutamate5-semialdehyde → NADH + L-Glutamate + 2 H+ | cytosol | 1.2.1.88, 1.5.1.12 | LK06_RS24010 | -
4-Guanidinobutanamide amidohydrolase | H2O + 4-Guanidinobutanamide → NH3 + 4-Guanidinobutanoate | cytosol | 3.5.1.4 | LK06_RS27855 and LK06_RS27840 and LK06_RS15340 | -
trans-4-Hydroxy-L-proline:(acceptor) oxidoreductase | FAD + trans-4-Hydroxy-L-proline ⇌ FADH2 + 3-Hydroxy-L-1-pyrroline-5-carboxylate | cytosol | 1.5.-.- | LK06_RS24005 | -
4-Aminobutyraldehyde:NAD+ oxidoreductase | H2O + NADP + 4-Aminobutanal → NADPH + 2 H+ + GABA | cytosol | 1.2.1.3 | LK06_RS20790 and LK06_RS08560 and LK06_RS29105 and LK06_RS20795 and LK06_RS29595 and LK06_RS18990 | -
4-aminobutanal:NAD+ 1-oxidoreductase | H2O + NAD + 4-Aminobutanal → NADH + 2 H+ + GABA | cytosol | 1.2.1.-, 1.2.1.19, 1.2.1.3 | (LK06_RS20790 and LK06_RS08560 and LK06_RS29105 and LK06_RS20795 and LK06_RS29595 and LK06_RS18990) or (LK06_RS24580 and LK06_RS24620) | -
Urea-1-carboxylate amidohydrolase | H2O + 3 H+ + Allophanate → 2 CO2 + 2 NH3 | cytosol | 3.5.1.54 | LK06_RS03785 | -
Agmatine iminohydrolase | H2O + Agmatine → NH3 + N-Carbamoylputrescine | cytosol | 3.5.3.12 | LK06_RS24045 | -

Genes: LK06_RS02135, LK06_RS09665, LK06_RS04705, LK06_RS02130, LK06_RS26060, LK06_RS29325, LK06_RS29180, LK06_RS12815, LK06_RS21085, LK06_RS28550, LK06_RS29185, LK06_RS21080, LK06_RS24005, LK06_RS02115, LK06_RS04695, LK06_RS27855, LK06_RS27840, LK06_RS15340, LK06_RS04700, LK06_RS13525, LK06_RS20790, LK06_RS08560, LK06_RS29105, LK06_RS20795, LK06_RS29595, LK06_RS18990, LK06_RS24580, LK06_RS24620, LK06_RS09650, LK06_RS02275, LK06_RS20480, LK06_RS04710, LK06_RS24010, LK06_RS03785, LK06_RS24045, LK06_RS26065, LK06_RS29330, LK06_RS21030

Subsystem: Arginine and proline metabolism